A KEGG organism pathway
Organism: Wolbachia endosymbiont of Drosophila yakuba (Prokaryotes > Bacteria > Alphaproteobacteria > Wolbachia)
The steps and any description are KEGG's general ones. This genome's genes are matched to them by orthology.

[Genes]
  wYak_r003: 16S ribosomal RNA [K01977]
  wYak_r002: 23S ribosomal RNA [K01980]
  wYak_r001: 5S ribosomal RNA [K01985]
  rpsA (wYak_07810): 30S ribosomal protein S1 [K02945]
  rpsB (wYak_10390): 30S ribosomal protein S2 [K02967]
  rpsC (wYak_04230): 30S ribosomal protein S3 [K02982]
  rpsD (wYak_01520): 30S ribosomal protein S4 [K02986]
  rpsE (wYak_04120): 30S ribosomal protein S5 [K02988]
  rpsF (wYak_05200): 30S ribosomal protein S6 [K02990]
  rpsG (wYak_00120): 30S ribosomal protein S7 [K02992]
  rpsH (wYak_04150): 30S ribosomal protein S8 [K02994]
  rpsI (wYak_00340): 30S ribosomal protein S9 [K02996]
  rpsJ (wYak_04300): 30S ribosomal protein S10 [K02946]
  rpsK (wYak_04070): 30S ribosomal protein S11 [K02948]
  rpsL (wYak_00110): 30S ribosomal protein S12 [K02950]
  rpsM (wYak_04080): 30S ribosomal protein S13 [K02952]
  rpsN (wYak_04160): 30S ribosomal protein S14 [K02954]
  rpsO (wYak_06200): 30S ribosomal protein S15 [K02956]
  rpsP (wYak_05340): 30S ribosomal protein S16 [K02959]
  rpsQ (wYak_04200): 30S ribosomal protein S17 [K02961]
  rpsR (wYak_05210): 30S ribosomal protein S18 [K02963]
  rpsS (wYak_04250): 30S ribosomal protein S19 [K02965]
  rpsT (wYak_08310): 30S ribosomal protein S20 [K02968]
  rpsU (wYak_08830): 30S ribosomal protein S21 [K02970]
  rplA (wYak_00180): 50S ribosomal protein L1 [K02863]
  rplB (wYak_04260): 50S ribosomal protein L2 [K02886]
  rplC (wYak_04290): 50S ribosomal protein L3 [K02906]
  rplD (wYak_04280): 50S ribosomal protein L4 [K02926]
  rplE (wYak_04170): 50S ribosomal protein L5 [K02931]
  rplF (wYak_04140): 50S ribosomal protein L6 [K02933]
  rplI (wYak_05220): 50S ribosomal protein L9 [K02939]
  rplJ (wYak_00190): 50S ribosomal protein L10 [K02864]
  rplK (wYak_00170): 50S ribosomal protein L11 [K02867]
  rplL (wYak_00200): 50S ribosomal protein L7/L12 [K02935]
  rplM (wYak_00330): 50S ribosomal protein L13 [K02871]
  rplN (wYak_04190): 50S ribosomal protein L14 [K02874]
  rplO (wYak_04110): 50S ribosomal protein L15 [K02876]
  rplP (wYak_04220): 50S ribosomal protein L16 [K02878]
  rplQ (wYak_04050): 50S ribosomal protein L17 [K02879]
  rplR (wYak_04130): 50S ribosomal protein L18 [K02881]
  rplS (wYak_07210): 50S ribosomal protein L19 [K02884]
  rplT (wYak_05890): 50S ribosomal protein L20 [K02887]
  rplU (wYak_03380): 50S ribosomal protein L21 [K02888]
  rplV (wYak_04240): 50S ribosomal protein L22 [K02890]
  rplW (wYak_04270): 50S ribosomal protein L23 [K02892]
  rplX (wYak_04180): 50S ribosomal protein L24 [K02895]
  rplY (wYak_03040): 50S ribosomal protein L25 [K02897]
  rpmA (wYak_03370): 50S ribosomal protein L27 [K02899]
  rpmB (wYak_01490): 50S ribosomal protein L28 [K02902]
  rpmC (wYak_04210): 50S ribosomal protein L29 [K02904]
  rpmE (wYak_05940): 50S ribosomal protein L31 [K02909]
  rpmF (wYak_06920): 50S ribosomal protein L32 [K02911]
  rpmG (wYak_06710): 50S ribosomal protein L33 [K02913]
  rpmH (wYak_02830): 50S ribosomal protein L34 [K02914]
  rpmI (wYak_05880): 50S ribosomal protein L35 [K02916]
  rpmJ (wYak_01880): 50S ribosomal protein L36 [K02919]

This pathway is Ribosome - Wolbachia endosymbiont of Drosophila yakuba.
KEGG pathway wey03010
Class: Genetic Information Processing > Translation
